Metabolic pathways - Aquihabitans daechungensis (part 1 of 2)
KEGG pathway adae01100
Organism: Aquihabitans daechungensis (Prokaryotes > Bacteria > Actinomycetota > Aquihabitans)
Genes are placed on KEGG's reference pathway by orthology. The organism may not use every step.
Only part of this genome's gene assignments is listed here.
Class: Pathway map

## PreQ1 biosynthesis, GTP => 7-Aminomethyl-7-deazaguanine (module M00988, complete in this genome)
Step 1: GTP <=> Formamidopyrimidine nucleoside triphosphate. GTP + H2O <=> Formamidopyrimidine nucleoside triphosphate (R00428, EC 3.5.4.16). Catalysed by GTP cyclohydrolase IA: folE (ACE2AJ_13340), folE (ACE2AJ_20145).
Step 2: Formamidopyrimidine nucleoside triphosphate <=> 2,5-Diaminopyrimidine nucleoside triphosphate. Formamidopyrimidine nucleoside triphosphate + H2O <=> 2,5-Diaminopyrimidine nucleoside triphosphate + Formate (R05046, EC 3.5.4.16). Catalysed by GTP cyclohydrolase IA: folE.
Step 3: 2,5-Diaminopyrimidine nucleoside triphosphate <=> 2,5-Diamino-6-(5'-triphosphoryl-3',4'-trihydroxy-2'-oxopentyl)-amino-4-oxopyrimidine (R05048, EC 3.5.4.16). Catalysed by GTP cyclohydrolase IA: folE.
Step 4: 2,5-Diamino-6-(5'-triphosphoryl-3',4'-trihydroxy-2'-oxopentyl)-amino-4-oxopyrimidine <=> 7,8-Dihydroneopterin 3'-triphosphate. 7,8-Dihydroneopterin 3'-triphosphate + H2O <=> 2,5-Diamino-6-(5'-triphosphoryl-3',4'-trihydroxy-2'-oxopentyl)-amino-4-oxopyrimidine (R04639, EC 3.5.4.16). Catalysed by GTP cyclohydrolase IA: folE.
Step 5: 7,8-Dihydroneopterin 3'-triphosphate <=> 6-Carboxy-5,6,7,8-tetrahydropterin. 7,8-Dihydroneopterin 3'-triphosphate + H2O <=> 6-Carboxy-5,6,7,8-tetrahydropterin + Acetaldehyde + Triphosphate (R09959, EC 4.1.2.50). Catalysed by 6-pyruvoyltetrahydropterin/6-carboxytetrahydropterin synthase: queD (ACE2AJ_13990).
Step 6: 6-Carboxy-5,6,7,8-tetrahydropterin <=> 7-Carboxy-7-carbaguanine. 6-Carboxy-5,6,7,8-tetrahydropterin <=> 7-Carboxy-7-carbaguanine + Ammonia (R10002, EC 4.3.99.3). Catalysed by 7-carboxy-7-deazaguanine synthase: queE (ACE2AJ_13995).
Step 7: 7-Carboxy-7-carbaguanine <=> 7-Cyano-7-carbaguanine. 2 ATP + Ammonia + 7-Carboxy-7-carbaguanine <=> 2 AMP + 2 Diphosphate + 7-Cyano-7-carbaguanine (R09978, EC 6.3.4.20). Catalysed by 7-cyano-7-deazaguanine synthase: queC (ACE2AJ_14000).
Step 8: 7-Cyano-7-carbaguanine <=> 7-Aminomethyl-7-carbaguanine. 7-Aminomethyl-7-carbaguanine + 2 NADP+ <=> 7-Cyano-7-carbaguanine + 2 NADPH + 2 H+ (R07605, EC 1.7.1.13). Catalysed by 7-cyano-7-deazaguanine reductase: queF (ACE2AJ_13985).

## Pentose phosphate pathway, oxidative phase, glucose-6P => ribulose-5P (module M00006, complete in this genome)
Step 1: beta-D-Glucose 6-phosphate <=> D-Glucono-1,5-lactone 6-phosphate. beta-D-Glucose 6-phosphate + NADP+ <=> D-Glucono-1,5-lactone 6-phosphate + NADPH + H+ (R02736, EC 1.1.1.363, 1.1.1.49). Catalysed by glucose-6-phosphate 1-dehydrogenase: zwf (ACE2AJ_08715). Alternatively: beta-D-Glucose 6-phosphate + NAD+ <=> D-Glucono-1,5-lactone 6-phosphate + NADH + H+ (R10907, EC 1.1.1.363). Catalysed by glucose-6-phosphate 1-dehydrogenase: zwf.
Step 2: D-Glucono-1,5-lactone 6-phosphate <=> 6-Phospho-D-gluconate. D-Glucono-1,5-lactone 6-phosphate + H2O <=> 6-Phospho-D-gluconate (R02035, EC 3.1.1.31). Catalysed by 6-phosphogluconolactonase: pgl (ACE2AJ_01380).
Step 3: 6-Phospho-D-gluconate <=> D-Ribulose 5-phosphate. 6-Phospho-D-gluconate + NADP+ <=> D-Ribulose 5-phosphate + CO2 + NADPH + H+ (R01528, EC 1.1.1.44). Catalysed by 6-phosphogluconate dehydrogenase: gnd (ACE2AJ_08720). Alternatively: 6-Phospho-D-gluconate + NAD+ <=> D-Ribulose 5-phosphate + CO2 + NADH + H+ (R10221, EC 1.1.1.343). Catalysed by 6-phosphogluconate dehydrogenase: gnd.

## Glycolysis, core module involving three-carbon compounds (module M00002, complete in this genome)
Step 1: Glycerone phosphate <=> D-Glyceraldehyde 3-phosphate. D-Glyceraldehyde 3-phosphate <=> Glycerone phosphate (R01015, EC 5.3.1.1). Catalysed by triosephosphate isomerase (TIM): tpiA (ACE2AJ_03105).
Step 2: D-Glyceraldehyde 3-phosphate <=> 3-Phospho-D-glyceroyl phosphate. D-Glyceraldehyde 3-phosphate + Orthophosphate + NAD+ <=> 3-Phospho-D-glyceroyl phosphate + NADH + H+ (R01061, EC 1.2.1.12). Catalysed by glyceraldehyde 3-phosphate dehydrogenase (phosphorylating): gap (ACE2AJ_03115).
Step 3: 3-Phospho-D-glyceroyl phosphate <=> 3-Phospho-D-glycerate. Reaction R01512.
Step 4: 3-Phospho-D-glycerate <=> 2-Phospho-D-glycerate. Reaction R01518.
Step 5: 2-Phospho-D-glycerate <=> Phosphoenolpyruvate. 2-Phospho-D-glycerate <=> Phosphoenolpyruvate + H2O (R00658, EC 4.2.1.11). Catalysed by enolase 1/2/3: eno (ACE2AJ_05835).
Step 6: Phosphoenolpyruvate <=> Pyruvate. ATP + Pyruvate <=> ADP + Phosphoenolpyruvate (R00200, EC 2.7.1.40). Catalysed by pyruvate kinase: pyk (ACE2AJ_04050).

## Biotin biosynthesis, pimeloyl-ACP/CoA => biotin (module M00123, complete in this genome)
Step 1: Pimeloyl-[acyl-carrier protein] <=> 8-Amino-7-oxononanoate. Reaction R10124.
Step 2: New starting compound: Pimeloyl-CoA <=> 8-Amino-7-oxononanoate. Reaction R03210.
Step 3: 8-Amino-7-oxononanoate <=> 7,8-Diaminononanoate. S-Adenosyl-L-methionine + 8-Amino-7-oxononanoate <=> S-Adenosyl-4-methylthio-2-oxobutanoate + 7,8-Diaminononanoate (R03231, EC 2.6.1.62). Catalysed by adenosylmethionine---8-amino-7-oxononanoate aminotransferase: bioA (ACE2AJ_06865).
Step 4: 7,8-Diaminononanoate <=> Dethiobiotin. ATP + 7,8-Diaminononanoate + CO2 <=> ADP + Orthophosphate + Dethiobiotin (R03182, EC 6.3.3.3). Catalysed by dethiobiotin synthetase: bioD (ACE2AJ_06880).
Step 5: Dethiobiotin <=> Biotin. Dethiobiotin + Sulfur donor + 2 S-Adenosyl-L-methionine + 2 e- + 2 H+ <=> Biotin + 2 L-Methionine + 2 5'-Deoxyadenosine (R01078, EC 2.8.1.6). Catalysed by biotin synthase: bioB (ACE2AJ_04760).

## Leucine biosynthesis, 2-oxoisovalerate => 2-oxoisocaproate (module M00432, complete in this genome)
Step 1: 3-Methyl-2-oxobutanoic acid + Acetyl-CoA <=> alpha-Isopropylmalate. alpha-Isopropylmalate + CoA <=> Acetyl-CoA + 3-Methyl-2-oxobutanoic acid + H2O (R01213, EC 2.3.3.13). Catalysed by 2-isopropylmalate synthase: leuA (ACE2AJ_06475), cimA (ACE2AJ_16680).
Step 2: alpha-Isopropylmalate => (2R,3S)-3-Isopropylmalate. alpha-Isopropylmalate <=> 2-Isopropylmaleate + H2O (R03968, EC 4.2.1.33). Catalysed by 3-isopropylmalate/(R)-2-methylmalate dehydratase large subunit: leuC (ACE2AJ_16580); 3-isopropylmalate/(R)-2-methylmalate dehydratase small subunit: leuD (ACE2AJ_16575). Then: (2R,3S)-3-Isopropylmalate <=> 2-Isopropylmaleate + H2O (R04001, EC 4.2.1.33). Catalysed by 3-isopropylmalate/(R)-2-methylmalate dehydratase large subunit: leuC; 3-isopropylmalate/(R)-2-methylmalate dehydratase small subunit: leuD.
Step 3: (2R,3S)-3-Isopropylmalate <=> 4-Methyl-2-oxopentanoate. Reaction R04426 then R01652.

## Adenine ribonucleotide biosynthesis, IMP => ADP,ATP (module M00049, complete in this genome)
Step 1: IMP <=> N6-(1,2-Dicarboxyethyl)-AMP. Reaction R01135.
Step 2: N6-(1,2-Dicarboxyethyl)-AMP <=> AMP. N6-(1,2-Dicarboxyethyl)-AMP <=> Fumarate + AMP (R01083, EC 4.3.2.2). Catalysed by adenylosuccinate lyase: purB (ACE2AJ_12460).
Step 3: AMP => ADP. Reaction R00127 or R00333.
Step 4: ADP <=> ATP. ATP + NDP <=> ADP + Nucleoside triphosphate (R00331, EC 2.7.4.6). Catalysed by nucleoside-diphosphate kinase: ndk (ACE2AJ_18325).

## Pentose phosphate pathway (Pentose phosphate cycle) (module M00004, partly present)
Step 1: beta-D-Glucose 6-phosphate <=> D-Glucono-1,5-lactone 6-phosphate. Reaction R02736 (zwf), as in step 1 of module M00006. Alternatively: Reaction R10907 (zwf), as in step 1 of module M00006.
Step 2: D-Glucono-1,5-lactone 6-phosphate <=> 6-Phospho-D-gluconate. Reaction R02035 (pgl), as in step 2 of module M00006.
Step 3: 6-Phospho-D-gluconate <=> D-Ribulose 5-phosphate. Reaction R01528 (gnd), as in step 3 of module M00006. Alternatively: Reaction R10221 (gnd), as in step 3 of module M00006.
Step 4: D-Ribulose 5-phosphate <=> D-Xylulose 5-phosphate. Reaction R01529.
Step 5: From the product of step 3: D-Ribulose 5-phosphate <=> D-Ribose 5-phosphate. D-Ribose 5-phosphate <=> D-Ribulose 5-phosphate (R01056, EC 5.3.1.6). Catalysed by ribose 5-phosphate isomerase B: rpiB (ACE2AJ_16150).
Step 6: D-Ribose 5-phosphate + D-Xylulose 5-phosphate <=> Sedoheptulose 7-phosphate + D-Glyceraldehyde 3-phosphate. Reaction R01641.
Step 7: Sedoheptulose 7-phosphate + D-Glyceraldehyde 3-phosphate <=> D-Erythrose 4-phosphate + D-Fructose 6-phosphate (R08575, EC 2.2.1.2). Catalysed by transaldolase: tal (ACE2AJ_01385).
Step 8: D-Erythrose 4-phosphate + D-Xylulose 5-phosphate <=> D-Fructose 6-phosphate + D-Glyceraldehyde 3-phosphate. Reaction R01067.
Step 9: D-Fructose 6-phosphate <=> alpha-D-Glucose 6-phosphate. alpha-D-Glucose 6-phosphate <=> D-Fructose 6-phosphate (R13199, EC 5.3.1.9). Catalysed by glucose-6-phosphate isomerase: ACE2AJ_08725.
Step 10: alpha-D-Glucose 6-phosphate <=> beta-D-Glucose 6-phosphate (R02739, EC 5.3.1.9). Catalysed by glucose-6-phosphate isomerase: ACE2AJ_08725.

## De novo purine biosynthesis, PRPP + glutamine => IMP (module M00048, partly present)
Step 1: 5-Phospho-alpha-D-ribose 1-diphosphate + L-Glutamine <=> 5-Phosphoribosylamine. Reaction R01072.
Step 2: 5-Phosphoribosylamine <=> 5'-Phosphoribosylglycinamide. Reaction R04144.
Step 3: 5'-Phosphoribosylglycinamide <=> 5'-Phosphoribosyl-N-formylglycinamide. 10-Formyltetrahydrofolate + 5'-Phosphoribosylglycinamide <=> Tetrahydrofolate + 5'-Phosphoribosyl-N-formylglycinamide (R04325, EC 2.1.2.2). Catalysed by phosphoribosylglycinamide formyltransferase 1: purN (ACE2AJ_07345).
Step 4: 5'-Phosphoribosyl-N-formylglycinamide <=> 2-(Formamido)-N1-(5'-phosphoribosyl)acetamidine. ATP + 5'-Phosphoribosyl-N-formylglycinamide + L-Glutamine + H2O <=> ADP + Orthophosphate + 2-(Formamido)-N1-(5'-phosphoribosyl)acetamidine + L-Glutamate (R04463, EC 6.3.5.3). Catalysed by phosphoribosylformylglycinamidine synthase subunit PurS: purS (ACE2AJ_12470); phosphoribosylformylglycinamidine synthase subunit PurQ / glutaminase: purQ (ACE2AJ_12475); phosphoribosylformylglycinamidine synthase subunit PurL: purL (ACE2AJ_12505).
Step 5: 2-(Formamido)-N1-(5'-phosphoribosyl)acetamidine <=> Aminoimidazole ribotide. ATP + 2-(Formamido)-N1-(5'-phosphoribosyl)acetamidine <=> ADP + Orthophosphate + Aminoimidazole ribotide (R04208, EC 6.3.3.1). Catalysed by phosphoribosylformylglycinamidine cyclo-ligase: purM (ACE2AJ_12550).
Step 6: Aminoimidazole ribotide <=> 5-Carboxyamino-1-(5-phospho-D-ribosyl)imidazole. Reaction R07404.
Step 7: 5-Carboxyamino-1-(5-phospho-D-ribosyl)imidazole <=> 1-(5-Phospho-D-ribosyl)-5-amino-4-imidazolecarboxylate. Reaction R07405.
Step 8: 1-(5-Phospho-D-ribosyl)-5-amino-4-imidazolecarboxylate <=> 1-(5'-Phosphoribosyl)-5-amino-4-(N-succinocarboxamide)-imidazole. ATP + 1-(5-Phospho-D-ribosyl)-5-amino-4-imidazolecarboxylate + L-Aspartate <=> ADP + Orthophosphate + 1-(5'-Phosphoribosyl)-5-amino-4-(N-succinocarboxamide)-imidazole (R04591, EC 6.3.2.6). Catalysed by phosphoribosylaminoimidazole-succinocarboxamide synthase: ACE2AJ_12465.
Step 9: 1-(5'-Phosphoribosyl)-5-amino-4-(N-succinocarboxamide)-imidazole <=> 1-(5'-Phosphoribosyl)-5-amino-4-imidazolecarboxamide. 1-(5'-Phosphoribosyl)-5-amino-4-(N-succinocarboxamide)-imidazole <=> Fumarate + 1-(5'-Phosphoribosyl)-5-amino-4-imidazolecarboxamide (R04559, EC 4.3.2.2). Catalysed by adenylosuccinate lyase: purB.
Step 10: 1-(5'-Phosphoribosyl)-5-amino-4-imidazolecarboxamide <=> 1-(5'-Phosphoribosyl)-5-formamido-4-imidazolecarboxamide. 10-Formyltetrahydrofolate + 1-(5'-Phosphoribosyl)-5-amino-4-imidazolecarboxamide <=> Tetrahydrofolate + 1-(5'-Phosphoribosyl)-5-formamido-4-imidazolecarboxamide (R04560, EC 2.1.2.3). Catalysed by phosphoribosylaminoimidazolecarboxamide formyltransferase / IMP cyclohydrolase: purH (ACE2AJ_07340).
Step 11: 1-(5'-Phosphoribosyl)-5-formamido-4-imidazolecarboxamide <=> IMP. IMP + H2O <=> 1-(5'-Phosphoribosyl)-5-formamido-4-imidazolecarboxamide (R01127, EC 3.5.4.10). Catalysed by phosphoribosylaminoimidazolecarboxamide formyltransferase / IMP cyclohydrolase: purH.

## Valine/isoleucine biosynthesis, pyruvate => valine / 2-oxobutanoate => isoleucine (module M00019, partly present)
Step 1: Pyruvate <=> (S)-2-Acetolactate. (S)-2-Acetolactate + CO2 <=> 2 Pyruvate (R00226, EC 2.2.1.6). Catalysed by acetolactate synthase I/III small subunit: ilvN (ACE2AJ_16495).
Step 2: (S)-2-Acetolactate => 3-Hydroxy-3-methyl-2-oxobutanoic acid. Reaction R05071.
Step 3: 3-Hydroxy-3-methyl-2-oxobutanoic acid => (R)-2,3-Dihydroxy-3-methylbutanoate. Reaction R04440.
Step 4: (R)-2,3-Dihydroxy-3-methylbutanoate <=> 3-Methyl-2-oxobutanoic acid. (R)-2,3-Dihydroxy-3-methylbutanoate <=> 3-Methyl-2-oxobutanoic acid + H2O (R04441, EC 4.2.1.9). Catalysed by dihydroxy-acid dehydratase: ilvD (ACE2AJ_16480).
Step 5: 3-Methyl-2-oxobutanoic acid <=> L-Valine. L-Valine + 2-Oxoglutarate <=> 3-Methyl-2-oxobutanoic acid + L-Glutamate (R01214, EC 2.6.1.42). Catalysed by branched-chain amino acid aminotransferase: ACE2AJ_16675.
Step 6: New starting compound: 2-Oxobutanoate <=> (S)-2-Aceto-2-hydroxybutanoate. Pyruvate + 2-Oxobutanoate <=> (S)-2-Aceto-2-hydroxybutanoate + CO2 (R08648, EC 2.2.1.6). Catalysed by acetolactate synthase I/III small subunit: ilvN.
Step 7: (S)-2-Aceto-2-hydroxybutanoate => (R)-3-Hydroxy-3-methyl-2-oxopentanoate. Reaction R05069.
Step 8: (R)-3-Hydroxy-3-methyl-2-oxopentanoate => (R)-2,3-Dihydroxy-3-methylpentanoate. Reaction R05068.
Step 9: (R)-2,3-Dihydroxy-3-methylpentanoate <=> (S)-3-Methyl-2-oxopentanoic acid. (R)-2,3-Dihydroxy-3-methylpentanoate <=> (S)-3-Methyl-2-oxopentanoic acid + H2O (R05070, EC 4.2.1.9). Catalysed by dihydroxy-acid dehydratase: ilvD.
Step 10: (S)-3-Methyl-2-oxopentanoic acid <=> L-Isoleucine. L-Isoleucine + 2-Oxoglutarate <=> (S)-3-Methyl-2-oxopentanoic acid + L-Glutamate (R02199, EC 2.6.1.42). Catalysed by branched-chain amino acid aminotransferase: ACE2AJ_16675.

## Lysine biosynthesis, succinyl-DAP pathway, aspartate => lysine (module M00016, partly present)
Step 1: L-Aspartate <=> 4-Phospho-L-aspartate. Reaction R00480.
Step 2: 4-Phospho-L-aspartate <=> L-Aspartate 4-semialdehyde. Reaction R02291.
Step 3: L-Aspartate 4-semialdehyde <=> (2S,4S)-4-Hydroxy-2,3,4,5-tetrahydrodipicolinate. L-Aspartate 4-semialdehyde + Pyruvate <=> (2S,4S)-4-Hydroxy-2,3,4,5-tetrahydrodipicolinate + H2O (R10147, EC 4.3.3.7). Catalysed by 4-hydroxy-tetrahydrodipicolinate synthase: dapA (ACE2AJ_20275).
Step 4: (2S,4S)-4-Hydroxy-2,3,4,5-tetrahydrodipicolinate <=> 2,3,4,5-Tetrahydrodipicolinate. 2,3,4,5-Tetrahydrodipicolinate + NAD+ + H2O <=> (2S,4S)-4-Hydroxy-2,3,4,5-tetrahydrodipicolinate + NADH + H+ (R04198, EC 1.17.1.8). Catalysed by 4-hydroxy-tetrahydrodipicolinate reductase: dapB (ACE2AJ_19945). Alternatively: 2,3,4,5-Tetrahydrodipicolinate + NADP+ + H2O <=> (2S,4S)-4-Hydroxy-2,3,4,5-tetrahydrodipicolinate + NADPH + H+ (R04199, EC 1.17.1.8). Catalysed by 4-hydroxy-tetrahydrodipicolinate reductase: dapB.
Step 5: 2,3,4,5-Tetrahydrodipicolinate <=> N-Succinyl-2-L-amino-6-oxoheptanedioate. Succinyl-CoA + 2,3,4,5-Tetrahydrodipicolinate + H2O <=> CoA + N-Succinyl-2-L-amino-6-oxoheptanedioate (R04365, EC 2.3.1.117). Catalysed by 2,3,4,5-tetrahydropyridine-2,6-dicarboxylate N-succinyltransferase: dapD (ACE2AJ_19735).
Step 6: N-Succinyl-2-L-amino-6-oxoheptanedioate <=> N-Succinyl-LL-2,6-diaminoheptanedioate. Reaction R04475.
Step 7: N-Succinyl-LL-2,6-diaminoheptanedioate <=> LL-2,6-Diaminoheptanedioate. N-Succinyl-LL-2,6-diaminoheptanedioate + H2O <=> Succinate + LL-2,6-Diaminoheptanedioate (R02734, EC 3.5.1.18). Catalysed by succinyl-diaminopimelate desuccinylase: dapE (ACE2AJ_19750).
Step 8: LL-2,6-Diaminoheptanedioate <=> meso-2,6-Diaminoheptanedioate (R02735, EC 5.1.1.7). Catalysed by diaminopimelate epimerase: dapF (ACE2AJ_19725).
Step 9: meso-2,6-Diaminoheptanedioate <=> L-Lysine. Reaction R00451.

## Heme biosynthesis, plants and bacteria, glutamate => heme (module M00121, partly present)
Step 1: L-Glutamate <=> L-Glutamyl-tRNA(Glu). tRNA(Glu) + L-Glutamate + ATP <=> L-Glutamyl-tRNA(Glu) + Diphosphate + AMP (R05578, EC 6.1.1.17). Catalysed by glutamyl-tRNA synthetase: gluQRS (ACE2AJ_11845).
Step 2: L-Glutamyl-tRNA(Glu) <=> (S)-4-Amino-5-oxopentanoate. L-Glutamyl-tRNA(Glu) + NADPH + H+ <=> (S)-4-Amino-5-oxopentanoate + tRNA(Glu) + NADP+ (R04109, EC 1.2.1.70). Catalysed by glutamyl-tRNA reductase: hemA (ACE2AJ_08945).
Step 3: (S)-4-Amino-5-oxopentanoate <=> 5-Aminolevulinate. Reaction R02272.
Step 4: 5-Aminolevulinate <=> Porphobilinogen. 2 5-Aminolevulinate <=> Porphobilinogen + 2 H2O (R00036, EC 4.2.1.24). Catalysed by porphobilinogen synthase: hemB (ACE2AJ_08740).
Step 5: Porphobilinogen <=> Hydroxymethylbilane. 4 Porphobilinogen + H2O <=> Hydroxymethylbilane + 4 Ammonia (R00084, EC 2.5.1.61). Catalysed by hydroxymethylbilane synthase: hemC (ACE2AJ_08940).
Step 6: Hydroxymethylbilane <=> Uroporphyrinogen III. Reaction R03165.
Step 7: Uroporphyrinogen III <=> Coproporphyrinogen III. Uroporphyrinogen III <=> Coproporphyrinogen III + 4 CO2 (R03197, EC 4.1.1.37). Catalysed by uroporphyrinogen decarboxylase: hemE (ACE2AJ_07625).
Step 8: Coproporphyrinogen III <=> Protoporphyrinogen IX. Reaction R03220 or R06895.
Step 9: Protoporphyrinogen IX <=> Protoporphyrin. Reaction R03222 or R09489 or R12605.
Step 10: Protoporphyrin <=> Heme. Protoporphyrin + Fe2+ <=> Heme + 2 H+ (R00310, EC 4.98.1.1). Catalysed by protoporphyrin/coproporphyrin ferrochelatase: hemH (ACE2AJ_07630).

## Deoxyribonucleotide biosynthesis, ADP/GDP/CDP/UDP => dATP/dGTP/dCTP/dUTP (module M00053, partly present)
Step 1: ADP <=> dADP. Reaction R02017.
Step 2: dADP <=> dATP. ATP + dADP <=> ADP + dATP (R01137, EC 2.7.4.6). Catalysed by nucleoside-diphosphate kinase: ndk.
Step 3: New starting compound: GDP <=> dGDP. Reaction R02019.
Step 4: dGDP <=> dGTP. ATP + dGDP <=> ADP + dGTP (R01857, EC 2.7.4.6). Catalysed by nucleoside-diphosphate kinase: ndk.
Step 5: New starting compound: CDP <=> dCDP. Reaction R02024.
Step 6: dCDP <=> dCTP. ATP + dCDP <=> ADP + dCTP (R02326, EC 2.7.4.6). Catalysed by nucleoside-diphosphate kinase: ndk.
Step 7: New starting compound: UDP <=> dUDP. Reaction R02018.
Step 8: dUDP <=> dUTP. ATP + dUDP <=> ADP + dUTP (R02331, EC 2.7.4.6). Catalysed by nucleoside-diphosphate kinase: ndk.

## Pantothenate biosynthesis, valine/L-aspartate => pantothenate (module M00119, partly present)
Step 1: L-Valine <=> 3-Methyl-2-oxobutanoic acid. Reaction R01214 (ACE2AJ_16675), as in step 5 of module M00019.
Step 2: 3-Methyl-2-oxobutanoic acid <=> 2-Dehydropantoate. 5,10-Methylenetetrahydrofolate + 3-Methyl-2-oxobutanoic acid + H2O <=> Tetrahydrofolate + 2-Dehydropantoate (R01226, EC 2.1.2.11). Catalysed by 3-methyl-2-oxobutanoate hydroxymethyltransferase: panB (ACE2AJ_11190).
Step 3: 2-Dehydropantoate <=> (R)-Pantoate. Reaction R02472.
Step 4: New starting compound: L-Aspartate <=> beta-Alanine. L-Aspartate <=> beta-Alanine + CO2 (R00489, EC 4.1.1.11). Catalysed by aspartate 1-decarboxylase: panD (ACE2AJ_13375).
Step 5: (R)-Pantoate + beta-Alanine <=> Pantothenate. ATP + (R)-Pantoate + beta-Alanine <=> AMP + Diphosphate + Pantothenate (R02473, EC 6.3.2.1). Catalysed by pantoate--beta-alanine ligase: panC (ACE2AJ_13370).

## Ornithine-ammonia cycle (module M00978, partly present)
Step 1: Ammonia <=> L-Glutamine. ATP + L-Glutamate + Ammonia <=> ADP + Orthophosphate + L-Glutamine (R00253, EC 6.3.1.2). Catalysed by glutamine synthetase: ACE2AJ_01255, glnII (ACE2AJ_13090).
Step 2: L-Glutamine <=> Carbamoyl phosphate. 2 ATP + L-Glutamine + HCO3- + H2O <=> 2 ADP + Orthophosphate + L-Glutamate + Carbamoyl phosphate (R00575, EC 6.3.5.5). Catalysed by carbamoyl-phosphate synthase large subunit: carB (ACE2AJ_02335); carbamoyl-phosphate synthase small subunit: carA (ACE2AJ_02340).
Step 3: Carbamoyl phosphate <=> L-Citrulline. Carbamoyl phosphate + L-Ornithine <=> Orthophosphate + L-Citrulline (R01398, EC 2.1.3.3). Catalysed by ornithine carbamoyltransferase: argF (ACE2AJ_02055), argF (ACE2AJ_06725).
Step 4: L-Citrulline <=> N-(L-Arginino)succinate. Reaction R01954.
Step 5: N-(L-Arginino)succinate <=> L-Arginine. N-(L-Arginino)succinate <=> Fumarate + L-Arginine (R01086, EC 4.3.2.1). Catalysed by argininosuccinate lyase: argH (ACE2AJ_02040).
Step 6: L-Arginine <=> CO2 + Ammonia. Reaction R13308.

## Guanine ribonucleotide biosynthesis, IMP => GDP,GTP (module M00050, partly present)
Step 1: IMP <=> Xanthosine 5'-phosphate. Reaction R01130.
Step 2: Xanthosine 5'-phosphate <=> GMP. ATP + Xanthosine 5'-phosphate + Ammonia <=> AMP + Diphosphate + GMP (R01230, EC 6.3.5.2). Catalysed by GMP synthase (glutamine-hydrolysing): guaA (ACE2AJ_07415). Alternatively: ATP + Xanthosine 5'-phosphate + L-Glutamine + H2O <=> AMP + Diphosphate + GMP + L-Glutamate (R01231, EC 6.3.5.2). Catalysed by GMP synthase (glutamine-hydrolysing): guaA.
Step 3: GMP <=> GDP. Reaction R00332.
Step 4: GDP <=> GTP. ATP + GDP <=> ADP + GTP (R00330, EC 2.7.4.6). Catalysed by nucleoside-diphosphate kinase: ndk.

## Pyrimidine ribonucleotide biosynthesis, UMP => UDP/UTP,CDP/CTP (module M00052, partly present)
Step 1: UMP <=> UDP. ATP + UMP <=> ADP + UDP (R00158, EC 2.7.4.22). Catalysed by uridylate kinase: pyrH (ACE2AJ_03395).
Step 2: UDP <=> UTP. ATP + UDP <=> ADP + UTP (R00156, EC 2.7.4.6). Catalysed by nucleoside-diphosphate kinase: ndk.
Step 3: UTP <=> CTP. Reaction R00571 or R00573.
Step 4: CTP <=> CDP. ATP + CDP <=> ADP + CTP (R00570, EC 2.7.4.6). Catalysed by nucleoside-diphosphate kinase: ndk.

## Glycine cleavage system (module M00621, partly present)
Step 1: Glycine + Lipoylprotein <=> [Protein]-S8-aminomethyldihydrolipoyllysine + CO2. Reaction R03425.
Step 2: [Protein]-S8-aminomethyldihydrolipoyllysine + Tetrahydrofolate <=> Dihydrolipoylprotein + 5,10-Methylenetetrahydrofolate + Ammonia (R04125, EC 2.1.2.10). Catalysed by glycine cleavage system T protein (aminomethyltransferase): gcvT (ACE2AJ_01830).
Step 3: Dihydrolipoylprotein <=> Lipoylprotein. Dihydrolipoylprotein + NAD+ <=> Lipoylprotein + NADH + H+ (R03815, EC 1.8.1.4). Catalysed by dihydrolipoyl dehydrogenase: lpdA (ACE2AJ_17510).
Step 4: From the substrate of step 2: Glycine + Tetrahydrofolate <=> Ammonia + 5,10-Methylenetetrahydrofolate. Glycine + Tetrahydrofolate + NAD+ <=> 5,10-Methylenetetrahydrofolate + Ammonia + CO2 + NADH + H+ (R01221, EC 1.4.1.27). Catalysed by dihydrolipoyl dehydrogenase: lpdA; glycine cleavage system T protein (aminomethyltransferase): gcvT; glycine cleavage system H protein: gcvH (ACE2AJ_01800).

## Serine biosynthesis, glycerate-3P => serine (module M00020, partly present)
Step 1: 3-Phospho-D-glycerate <=> 3-Phosphonooxypyruvate. Reaction R01513.
Step 2: 3-Phosphonooxypyruvate <=> O-Phospho-L-serine. O-Phospho-L-serine + 2-Oxoglutarate <=> 3-Phosphonooxypyruvate + L-Glutamate (R04173, EC 2.6.1.52). Catalysed by phosphoserine aminotransferase: serC (ACE2AJ_16520).
Step 3: O-Phospho-L-serine <=> L-Serine. O-Phospho-L-serine + H2O <=> L-Serine + Orthophosphate (R00582, EC 3.1.3.3). Catalysed by phosphoserine / homoserine phosphotransferase: thrH (ACE2AJ_16090).

## Methionine degradation (module M00035, partly present)
Step 1: L-Methionine <=> S-Adenosyl-L-methionine. Orthophosphate + Diphosphate + S-Adenosyl-L-methionine <=> ATP + L-Methionine + H2O (R00177, EC 2.5.1.6). Catalysed by S-adenosylmethionine synthetase: metK (ACE2AJ_02295).
Step 2: S-Adenosyl-L-methionine <=> S-Adenosyl-L-homocysteine. Reaction R04858.
Step 3: S-Adenosyl-L-homocysteine <=> L-Homocysteine. S-Adenosyl-L-homocysteine + H2O <=> Adenosine + L-Homocysteine (R00192, EC 3.13.2.1). Catalysed by adenosylhomocysteinase: ahcY (ACE2AJ_17805).
Step 4: L-Serine + L-Homocysteine <=> L-Cystathionine. Reaction R01290.

## Proline biosynthesis, glutamate => proline (module M00015, partly present)
Step 1: L-Glutamate <=> L-Glutamyl 5-phosphate. ATP + L-Glutamate <=> ADP + L-Glutamyl 5-phosphate (R00239, EC 2.7.2.11). Catalysed by glutamate 5-kinase: proB (ACE2AJ_18425).
Step 2: L-Glutamyl 5-phosphate <=> L-Glutamate 5-semialdehyde. Reaction R03313.
Step 3: L-Glutamate 5-semialdehyde <=> (S)-1-Pyrroline-5-carboxylate. L-Glutamate 5-semialdehyde <=> (S)-1-Pyrroline-5-carboxylate + H2O (R03314). Non-enzymatic.
Step 4: (S)-1-Pyrroline-5-carboxylate <=> L-Proline. L-Proline + NADP+ <=> (S)-1-Pyrroline-5-carboxylate + NADPH + H+ (R01251, EC 1.5.1.2). Catalysed by pyrroline-5-carboxylate reductase: proC (ACE2AJ_08990).

## Lipoic acid biosynthesis, plants and bacteria, octanoyl-ACP => dihydrolipoyl-E2/H (module M00881, partly present)
Step 1: Octanoyl-[acp] <=> [Lipoyl-carrier protein E2]-N6-octanoyl-L-lysine. Reaction R12427.
Step 2: [Lipoyl-carrier protein E2]-N6-octanoyl-L-lysine <=> Enzyme N6-(dihydrolipoyl)lysine. [Lipoyl-carrier protein E2]-N6-octanoyl-L-lysine + [Fe-S] cluster scaffold protein carrying a [4Fe-4S]2+ cluster + 2 S-Adenosyl-L-methionine + 2 Reduced [2Fe-2S] ferredoxin + 8 H+ <=> Enzyme N6-(dihydrolipoyl)lysine + [Fe-S] cluster scaffold protein + 2 Hydrogen sulfide + 4 Fe2+ + 2 L-Methionine + 2 5'-Deoxyadenosine + 2 Oxidized [2Fe-2S] ferredoxin (R12423, EC 2.8.1.8). Catalysed by lipoyl synthase: lipA (ACE2AJ_17530).
Step 3: From the substrate of step 1: Octanoyl-[acp] <=> [Glycine cleavage system H]-N6-octanoyl-L-lysine. Reaction R12428.
Step 4: [Glycine cleavage system H]-N6-octanoyl-L-lysine <=> Dihydrolipoylprotein. [Glycine cleavage system H]-N6-octanoyl-L-lysine + [Fe-S] cluster scaffold protein carrying a [4Fe-4S]2+ cluster + 2 S-Adenosyl-L-methionine + 2 Reduced [2Fe-2S] ferredoxin + 8 H+ <=> Dihydrolipoylprotein + [Fe-S] cluster scaffold protein + 2 Hydrogen sulfide + 4 Fe2+ + 2 L-Methionine + 2 5'-Deoxyadenosine + 2 Oxidized [2Fe-2S] ferredoxin (R12424, EC 2.8.1.8). Catalysed by lipoyl synthase: lipA.

## CDP-Abe biosynthesis, Glc-1P => CDP-Abe (module M01030, partly present)
Step 1: D-Glucose 1-phosphate <=> CDP-glucose. CTP + D-Glucose 1-phosphate <=> Diphosphate + CDP-glucose (R00956, EC 2.7.7.33). Catalysed by glucose-1-phosphate cytidylyltransferase: rfbF (ACE2AJ_12205).
Step 2: CDP-glucose <=> CDP-4-dehydro-6-deoxy-D-glucose. CDP-glucose <=> CDP-4-dehydro-6-deoxy-D-glucose + H2O (R02426, EC 4.2.1.45). Catalysed by CDP-glucose 4,6-dehydratase: rfbG (ACE2AJ_12240).
Step 3: CDP-4-dehydro-6-deoxy-D-glucose <=> CDP-4-dehydro-3,6-dideoxy-D-glucose. Reaction R03391 or R03392.
Step 4: CDP-4-dehydro-3,6-dideoxy-D-glucose <=> CDP-abequose. Reaction R08711.

## Further reactions
3-Oxopalmitoyl-CoA <=> Tetradecanoyl-CoA + Acetyl-CoA. Tetradecanoyl-CoA + Acetyl-CoA <=> CoA + 3-Oxopalmitoyl-CoA (R03991, EC 2.3.1.16). Catalysed by acetyl-CoA acyltransferase: ACE2AJ_17080.
3-Oxotetradecanoyl-CoA <=> Lauroyl-CoA + Acetyl-CoA. Lauroyl-CoA + Acetyl-CoA <=> CoA + 3-Oxotetradecanoyl-CoA (R03858, EC 2.3.1.16). Catalysed by acetyl-CoA acyltransferase: ACE2AJ_17080.
3-Oxododecanoyl-CoA <=> Decanoyl-CoA + Acetyl-CoA. Decanoyl-CoA + Acetyl-CoA <=> CoA + 3-Oxododecanoyl-CoA (R04742, EC 2.3.1.16). Catalysed by acetyl-CoA acyltransferase: ACE2AJ_17080.
3-Oxodecanoyl-CoA <=> Octanoyl-CoA + Acetyl-CoA. Octanoyl-CoA + Acetyl-CoA <=> CoA + 3-Oxodecanoyl-CoA (R03778, EC 2.3.1.16). Catalysed by acetyl-CoA acyltransferase: ACE2AJ_17080.
3-Oxooctanoyl-CoA <=> Hexanoyl-CoA + Acetyl-CoA. Hexanoyl-CoA + Acetyl-CoA <=> CoA + 3-Oxooctanoyl-CoA (R04747, EC 2.3.1.16). Catalysed by acetyl-CoA acyltransferase: ACE2AJ_17080.
3-Oxohexanoyl-CoA <=> Butanoyl-CoA + Acetyl-CoA. Acetyl-CoA + Butanoyl-CoA <=> CoA + 3-Oxohexanoyl-CoA (R01177, EC 2.3.1.16, 2.3.1.9). Catalysed by acetyl-CoA C-acetyltransferase: ACE2AJ_11790, ACE2AJ_17175; acetyl-CoA acyltransferase: ACE2AJ_17080.
Acetoacetyl-CoA <=> Acetyl-CoA. 2 Acetyl-CoA <=> CoA + Acetoacetyl-CoA (R00238, EC 2.3.1.16, 2.3.1.9). Catalysed by acetyl-CoA C-acetyltransferase: ACE2AJ_11790, ACE2AJ_17175; acetyl-CoA acyltransferase: ACE2AJ_17080.
(R)-Methylmalonyl-CoA <=> Succinyl-CoA (R00833, EC 5.4.99.2). Catalysed by methylmalonyl-CoA mutase: scpA (ACE2AJ_04350).
L-Malyl-CoA <=> Acetyl-CoA + Glyoxylate (R00473, EC 4.1.3.24). Catalysed by malyl-CoA/(S)-citramalyl-CoA lyase: ACE2AJ_02805.
Propanoyl-CoA <=> L-erythro-3-Methylmalyl-CoA. Propanoyl-CoA + Glyoxylate <=> L-erythro-3-Methylmalyl-CoA (R00934, EC 4.1.3.24). Catalysed by malyl-CoA/(S)-citramalyl-CoA lyase: ACE2AJ_02805.
(3S)-Citramalyl-CoA <=> Acetyl-CoA + Pyruvate (R00237, EC 4.1.3.25). Catalysed by malyl-CoA/(S)-citramalyl-CoA lyase: ACE2AJ_02805.
Long-chain trans-2-enoyl-[acyl-carrier protein] => Long-chain acyl-[acyl-carrier protein]. Long-chain acyl-[acyl-carrier protein] + NAD+ <=> Long-chain trans-2-enoyl-[acyl-carrier protein] + NADH + H+ (R13261, EC 1.3.1.118). Catalysed by meromycolic acid enoyl-[acyl-carrier protein] reductase: fabI (ACE2AJ_04060), fabI (ACE2AJ_14940).
Very-long-chain trans-2-enoyl-[acyl-carrier protein] => Very-long-chain acyl-[acyl-carrier protein]. Very-long-chain acyl-[acyl-carrier protein] + NAD+ <=> Very-long-chain trans-2-enoyl-[acyl-carrier protein] + NADH + H+ (R13265, EC 1.3.1.118). Catalysed by meromycolic acid enoyl-[acyl-carrier protein] reductase: fabI.
Ultra-long-chain mono-unsaturated trans-2-enoyl-[acyl-carrier protein] <=> Ultra-long-chain mono-unsaturated acyl-[acyl-carrier protein]. Ultra-long-chain mono-unsaturated acyl-[acyl-carrier protein] + NAD+ <=> Ultra-long-chain mono-unsaturated trans-2-enoyl-[acyl-carrier protein] + NADH + H+ (R13269, EC 1.3.1.118). Catalysed by meromycolic acid enoyl-[acyl-carrier protein] reductase: fabI.
Ultra-long-chain di-unsaturated trans-2-enoyl-[acyl-carrier protein] <=> Ultra-long-chain di-unsaturated acyl-[acyl-carrier protein]. Ultra-long-chain di-unsaturated acyl-[acyl-carrier protein] + NAD+ <=> Ultra-long-chain di-unsaturated trans-2-enoyl-[acyl-carrier protein] + NADH + H+ (R13273, EC 1.3.1.118). Catalysed by meromycolic acid enoyl-[acyl-carrier protein] reductase: fabI.
3-Oxo-OPC8-CoA <=> OPC6-CoA. OPC6-CoA + Acetyl-CoA <=> CoA + 3-Oxo-OPC8-CoA (R07891, EC 2.3.1.16). Catalysed by acetyl-CoA acyltransferase: ACE2AJ_17080.
3-Oxo-OPC6-CoA <=> OPC4-CoA. OPC4-CoA + Acetyl-CoA <=> CoA + 3-Oxo-OPC6-CoA (R07895, EC 2.3.1.16). Catalysed by acetyl-CoA acyltransferase: ACE2AJ_17080.
3-Oxo-OPC4-CoA <=> (+)-7-Isojasmonic acid CoA. (+)-7-Isojasmonic acid CoA + Acetyl-CoA <=> CoA + 3-Oxo-OPC4-CoA (R07899, EC 2.3.1.16). Catalysed by acetyl-CoA acyltransferase: ACE2AJ_17080.
Succinate <=> Succinyl-CoA. ATP + Succinate + CoA <=> ADP + Orthophosphate + Succinyl-CoA (R00405, EC 6.2.1.5). Catalysed by succinyl-CoA synthetase alpha subunit: sucD (ACE2AJ_07355); succinyl-CoA synthetase beta subunit: sucC (ACE2AJ_07360).
2-Oxoglutarate <=> L-Glutamate. L-Glutamate + NADP+ + H2O <=> 2-Oxoglutarate + Ammonia + NADPH + H+ (R00248, EC 1.4.1.13, 1.4.1.4). Catalysed by glutamate dehydrogenase (NADP+): gdhA (ACE2AJ_20005); glutamate synthase (NADPH) large chain: gltB (ACE2AJ_00930).
D-Fructose 1,6-bisphosphate <=> D-Fructose 6-phosphate. D-Fructose 1,6-bisphosphate + H2O <=> D-Fructose 6-phosphate + Orthophosphate (R00762, EC 3.1.3.11). Catalysed by fructose-1,6-bisphosphatase II: glpX (ACE2AJ_16230).
6-(Hydroxymethyl)-7,8-dihydropterin <=> 6-Hydroxymethyl-7,8-dihydropterin diphosphate. ATP + 6-(Hydroxymethyl)-7,8-dihydropterin <=> AMP + 6-Hydroxymethyl-7,8-dihydropterin diphosphate (R03503, EC 2.7.6.3). Catalysed by 2-amino-4-hydroxy-6-hydroxymethyldihydropteridine diphosphokinase: folK (ACE2AJ_13360).
6-(Hydroxymethyl)-7,8-dihydropterin <=> Dihydropteroate. 6-(Hydroxymethyl)-7,8-dihydropterin + 4-Aminobenzoate <=> Dihydropteroate + H2O (R03066, EC 2.5.1.15). Catalysed by dihydropteroate synthase: folP (ACE2AJ_13345).
6-Hydroxymethyl-7,8-dihydropterin diphosphate <=> Dihydropteroate. 6-Hydroxymethyl-7,8-dihydropterin diphosphate + 4-Aminobenzoate <=> Diphosphate + Dihydropteroate (R03067, EC 2.5.1.15). Catalysed by dihydropteroate synthase: folP.
5'-Methylthioadenosine <=> S-Methyl-5-thio-D-ribose 1-phosphate. 5'-Methylthioadenosine + Orthophosphate <=> Adenine + S-Methyl-5-thio-D-ribose 1-phosphate (R01402, EC 2.4.2.28). Catalysed by 5'-methylthioadenosine phosphorylase: ACE2AJ_15685.
Uroporphyrinogen III <=> Precorrin 2. 2 S-Adenosyl-L-methionine + Uroporphyrinogen III <=> 2 S-Adenosyl-L-homocysteine + Precorrin 2 (R03194, EC 2.1.1.107). Catalysed by uroporphyrin-III C-methyltransferase: cobA (ACE2AJ_08790).
Cobalt-sirohydrochlorin <=> Cobalt-factor III. Cobalt-sirohydrochlorin + S-Adenosyl-L-methionine <=> Cobalt-factor III + S-Adenosyl-L-homocysteine (R05808, EC 2.1.1.151). Catalysed by precorrin-2/cobalt-factor-2 C20-methyltransferase: ACE2AJ_08885.
Cobalt-factor III <=> Cobalt-precorrin 4. S-Adenosyl-L-methionine + Cobalt-factor III + Reduced acceptor <=> S-Adenosyl-L-homocysteine + Cobalt-precorrin 4 + Acceptor (R11580, EC 2.1.1.272). Catalysed by precorrin-3B C17-methyltransferase / cobalt-factor III methyltransferase: cobJ (ACE2AJ_08880).
Cobalt-dihydro-precorrin 6 <=> Cobalt-precorrin 7. Cobalt-dihydro-precorrin 6 + S-Adenosyl-L-methionine <=> Cobalt-precorrin 7 + S-Adenosyl-L-homocysteine + CO2 (R07774, EC 2.1.1.196). Catalysed by precorrin-6B C5,15-methyltransferase / cobalt-precorrin-6B C5,C15-methyltransferase: cbiE (ACE2AJ_08805).
Cobalt-precorrin 7 <=> Cobalt-precorrin 8. Cobalt-precorrin 7 + S-Adenosyl-L-methionine <=> Cobalt-precorrin 8 + S-Adenosyl-L-homocysteine (R07775, EC 2.1.1.289). Catalysed by precorrin-6B C5,15-methyltransferase / cobalt-precorrin-6B C5,C15-methyltransferase: cbiE.
